Pseudomonas_aeruginosa_PAO1_SEED_model (yw595/SEED): Biotin metabolism
Organism: Pseudomonas aeruginosa PAO1
4 reactions and 4 genes.
The model file names no subsystems; reactions are grouped by the subsystem or pathway that their identifiers have in BiGG, VMH, KEGG or MetaCyc, so a group may be only a fragment of its pathway.

1. Biotin:CoA ligase (AMP-forming) (rxn00792), EC 6.2.1.11
   PPi + Biotinyl-5-AMP -> ATP + H+ + BIOT  (cytosol)
   Genes: birA [PA4280]

2. 6-Carboxyhexanoyl-CoA:L-alanine C-carboxyhexanoyltransferase (rxn02297), EC 2.3.1.47
   L-Alanine + H+ + Pimeloyl-CoA -> CoA + CO2 + 8-Amino-7-oxononanoate  (cytosol)
   Genes: bioF [PA0501]

3. S-Adenosyl-L-methionine:8-amino-7-oxononanoate aminotransferase (rxn02312), EC 2.6.1.62
   S-Adenosyl-L-methionine + 8-Amino-7-oxononanoate <-> 7-8-Diaminononanoate + S-Adenosyl-4-methylthio-2-oxobutanoate  (cytosol)
   Genes: bioA [PA0420]

4. 7,8-Diaminononanoate:carbon-dioxide cyclo-ligase (rxn02277), EC 6.3.3.3
   ATP + CO2 + 7-8-Diaminononanoate -> ADP + Phosphate + 3 H+ + Dethiobiotin  (cytosol)
   Genes: bioD [PA0504]